One subsystem of Path2Models BMID000000141206, a genome-scale metabolic model of Bacillus subtilis subsp. spizizenii (strain ATCC 23059 / NRRL B-14472 / W23): 3 reactions and 3 genes.
The model assigns no subsystems; reactions are grouped by the KEGG pathway of their KEGG reaction, so a group may be only a fragment of its pathway. Arrows are two-way because the pipeline did not curate directions.

1. Glutathione: 15-HPETE oxidoreductase, EC 1.11.1.9
   15(S)-HPETE(1-) + 2 glutathione ⇌ glutathione disulfide(2-) + H2O + 15(S)-HETE(1-)  (intracellular)
   Genes: BSUW23_10720

2. Glutathione: 5-HPETE oxidoreductase, EC 1.11.1.9
   2 glutathione + 5(S)-HPTE ⇌ glutathione disulfide(2-) + H2O + 5-hydroxy-6E,8Z,11Z,14Z-icosatetraenoate  (intracellular)
   Genes: BSUW23_10720

3. (5-Glutamyl)-peptide:amino-acid 5-glutamyltransferase, EC 2.3.2.2
   H(+) + an L-amino acid + leukotriene C4 ⇌ 5-L-glutamyl amino acid + leukotriene D4  (intracellular)
   Genes: BSUW23_09795 or BSUW23_17730

Genes: BSUW23_10720, BSUW23_09795, BSUW23_17730

Subsystem: Arachidonic acid metabolism